glycolysis III (from glucose) in an organism or community that the file does not name
Subsystem of output_pathwaytools_LF82 (PaulineGHG/aucomana), a genome-scale metabolic model of an organism or community that the file does not name. It holds 11 reactions and 14 genes.

reaction | equation | compartment | EC | gene rule | PMID
2PGADEHYDRAT-RXN: enolase | 2-phospho-D-glycerate ⇌ H2O + phosphoenolpyruvate | cytosol | - | LF82_0562 | -
PEPDEPHOS-RXN: Pyruvate kinase II | H+ + phosphoenolpyruvate + ADP → pyruvate + ATP | cytosol | - | (LF82_1789) or (LF82_1790) | -
3PGAREARR-RXN: phosphoglycerate mutase gpmB | 2-phospho-D-glycerate ⇌ 3-phospho-D-glycerate | cytosol | - | LF82_3719 | -
PHOSGLYPHOS-RXN: Phosphoglycerate kinase | 3-phospho-D-glycerate + ATP ⇌ 3-phospho-D-glyceroyl phosphate + ADP | cytosol | - | LF82_1630 | -
GAPOXNPHOSPHN-RXN: glyceraldehyde-3-phosphate dehydrogenase c | D-glyceraldehyde 3-phosphate + phosphate + NAD+ ⇌ H+ + 3-phospho-D-glyceroyl phosphate + NADH | cytosol | - | (LF82_0802) or (LF82_0801) | -
RXN-15513: phosphoglycerate mutase gpmB | 2-phospho-D-glycerate ⇌ 3-phospho-D-glycerate | cytosol | - | LF82_3719 | -
GLUCOKIN-RXN: glucokinase | D-glucopyranose + ATP → D-glucopyranose 6-phosphate + ADP + H+ | cytosol | - | LF82_0842 | -
PGLUCISOM-RXN: glucose-6-phosphate isomerase | D-glucopyranose 6-phosphate ⇌ β-D-fructofuranose 6-phosphate | cytosol | - | LF82_1629 | -
6PFRUCTPHOS-RXN: 6-phosphofructokinase isozyme 2 | ATP + β-D-fructofuranose 6-phosphate → H+ + ADP + β-D-fructose 1,6-bisphosphate | cytosol | - | (LF82_1620) or (LF82_1619) | -
F16ALDOLASE-RXN: Fructose-bisphosphate aldolase | β-D-fructose 1,6-bisphosphate ⇌ glycerone phosphate + D-glyceraldehyde 3-phosphate | cytosol | - | (LF82_0623) or (LF82_538) | -
TRIOSEPISOMERIZATION-RXN: Triosephosphate isomerase | D-glyceraldehyde 3-phosphate ⇌ glycerone phosphate | cytosol | - | LF82_2292 | -